A KEGG organism pathway
Organism: Echinops telfairi (small Madagascar hedgehog) (Eukaryotes > Animals > Mammals > other Eutheria) (part 10 of 14)
The steps and any description are KEGG's general ones. This genome's genes are matched to them by orthology.

Further reactions:
1-Methylnicotinamide <=> N1-Methyl-2-pyridone-5-carboxamide. 1-Methylnicotinamide + Oxygen + H2O <=> N1-Methyl-2-pyridone-5-carboxamide + Hydrogen peroxide + H+ (R08408, EC 1.2.3.1). Catalysed by aldehyde oxidase: 101661389, AOX1, 101662647, 101662968.
Nicotinate D-ribonucleotide <=> Deamino-NAD+. Deamino-NAD+ + H2O <=> AMP + Nicotinate D-ribonucleotide (R03004, EC 3.6.1.22, 3.6.1.9). Catalysed by ectonucleotide pyrophosphatase/phosphodiesterase family member 1/3: ENPP3, ENPP1; NAD+ diphosphatase: NUDT13 (101641814), NUDT12 (101660244).
Nicotinate D-ribonucleotide <=> Nicotinate D-ribonucleoside. Nicotinate D-ribonucleotide + H2O <=> Nicotinate D-ribonucleoside + Orthophosphate (R03346, EC 3.1.3.5). Catalysed by 5'-nucleotidase: NT5DC4, NT5M, NT5C1A, NT5C1B, NT5C2.
Nicotinate D-ribonucleoside <=> Nicotinate. Nicotinate D-ribonucleoside + Orthophosphate <=> Nicotinate + alpha-D-Ribose 1-phosphate + H+ (R02295, EC 2.4.2.1). Catalysed by purine-nucleoside phosphorylase: 101639487, PNP.
Nicotinate D-ribonucleotide <=> Nicotinate D-ribonucleoside. Nicotinate D-ribonucleotide + ADP <=> Nicotinate D-ribonucleoside + ATP (R03347, EC 2.7.1.173). Catalysed by nicotinamide/nicotinate riboside kinase: NMRK1 (101643866), NMRK2 (101656232).
NAD+ <=> Nicotinamide. NAD+ + H2O <=> Nicotinamide + ADP-ribose (R00102, EC 3.2.2.5, 3.2.2.6). Catalysed by ADP-ribosyl cyclase 1: CD38 (101650242); ADP-ribosyl cyclase 2: 101649299, 101649935; ADP-ribosyltransferase 2 / NAD+ glycohydrolase: 123522055; NAD(+) hydrolase SARM1: SARM1 (101655555).
NAD+ <=> NADP+. ATP + NAD+ <=> ADP + NADP+ (R00104, EC 2.7.1.23). Catalysed by NAD+ kinase: NADK2 (101662193), NADK (101663209).
NAD+ <=> Nicotinamide. NAD+ + Histone N6-acetyl-L-lysine + H2O <=> Nicotinamide + Histone-L-lysine + O-Acetyl-ADP-ribose + H+ (R10633, EC 2.3.1.286). Catalysed by NAD-dependent protein deacetylase sirtuin 1: SIRT1 (101655735); NAD-dependent protein deacetylase sirtuin 2: SIRT2 (101648221); NAD-dependent protein deacetylase sirtuin 3: SIRT3 (101642648); NAD-dependent protein deacetylase/lipoamidase sirtuin 4: SIRT4 (101654002); NAD-dependent protein deacetylase sirtuin 5: SIRT5 (101653516); NAD-dependent protein deacetylase sirtuin 6: SIRT6 (101643447); NAD-dependent protein deacetylase sirtuin 7: SIRT7 (101661952).
NAD+ <=> Nicotinamide. NAD+ + Protein N6-acetyl-L-lysine + H2O <=> Nicotinamide + Protein lysine + O-Acetyl-ADP-ribose + H+ (R10634, EC 2.3.1.286). Catalysed by NAD-dependent protein deacetylase sirtuin 1: SIRT1; NAD-dependent protein deacetylase sirtuin 2: SIRT2; NAD-dependent protein deacetylase sirtuin 3: SIRT3; NAD-dependent protein deacetylase/lipoamidase sirtuin 4: SIRT4; NAD-dependent protein deacetylase sirtuin 5: SIRT5; NAD-dependent protein deacetylase sirtuin 6: SIRT6; NAD-dependent protein deacetylase sirtuin 7: SIRT7.
NAD+ <=> NADP+. NADPH + NAD+ + H+ <=> NADP+ + NADH + H+ (R13176, EC 7.1.1.1). Catalysed by proton-translocating NAD(P)+ transhydrogenase: NNT (101657400).
dGDP <=> dGTP. dGTP + Pyruvate <=> dGDP + Phosphoenolpyruvate (R01858, EC 2.7.1.40). Catalysed by pyruvate kinase: PKM; pyruvate kinase isozymes R/L: PKLR.
dGDP <=> dGMP. ATP + dGMP <=> ADP + dGDP (R02090, EC 2.7.4.8). Catalysed by guanylate kinase: GUK1.
dCDP <=> dCMP. ATP + dCMP <=> ADP + dCDP (R01665, EC 2.7.4.14). Catalysed by UMP-CMP kinase: CMPK1; UMP-CMP kinase 2, mitochondrial: CMPK2.
dCDP <=> dCMP. dCDP + H2O <=> dCMP + Orthophosphate (R01667, EC 3.6.1.12). Catalysed by dCTP diphosphatase: DCTPP1.
Links Enzyme N6-(lipoyl)lysine + 4-Methyl-2-oxopentanoate and [Dihydrolipoyllysine-residue (2-methylpropanoyl)transferase] S-(3-methylbutanoyl)dihydrolipoyllysine. 4-Methyl-2-oxopentanoate + Enzyme N6-(lipoyl)lysine <=> [Dihydrolipoyllysine-residue (2-methylpropanoyl)transferase] S-(3-methylbutanoyl)dihydrolipoyllysine + CO2 (R01702, EC 1.2.4.4). Catalysed by 2-oxoisovalerate dehydrogenase E1 component subunit alpha: BCKDHA; 2-oxoisovalerate dehydrogenase E1 component subunit beta: 101663554.
L-Arginine <=> N(omega)-Hydroxyarginine. L-Arginine + Oxygen + NADPH + H+ <=> N(omega)-Hydroxyarginine + NADP+ + H2O (R00558, EC 1.14.13.39). Catalysed by nitric-oxide synthase, brain: NOS1 (101649945); nitric-oxide synthase, inducible: NOS2 (101657111); nitric-oxide synthase, endothelial: NOS3 (101644765).
N(omega)-Hydroxyarginine <=> Nitric oxide. NADPH + 2 N(omega)-Hydroxyarginine + 2 Oxygen + H+ <=> NADP+ + 2 Nitric oxide + 2 L-Citrulline + 2 H2O (R00111, EC 1.14.13.39). Catalysed by nitric-oxide synthase, brain: NOS1; nitric-oxide synthase, inducible: NOS2; nitric-oxide synthase, endothelial: NOS3.
4-Guanidinobutanoate <=> 4-Aminobutanoate. L-Arginine + 4-Aminobutanoate <=> L-Ornithine + 4-Guanidinobutanoate (R01989, EC 2.1.4.1). Catalysed by glycine amidinotransferase: GATM.
4-Aminobutanoate <=> Homocarnosine. ATP + L-Histidine + 4-Aminobutanoate <=> ADP + Orthophosphate + Homocarnosine (R01991, EC 6.3.2.11). Catalysed by carnosine synthase: CARNS1.
4-Aminobutanoate <=> Homocarnosine. Homocarnosine + H2O <=> 4-Aminobutanoate + L-Histidine (R01992, EC 3.4.13.18, 3.4.13.20). Catalysed by beta-Ala-His dipeptidase: 101638029; cytosolic nonspecific dipeptidase: CNDP2.
4-Guanidinobutanoate <=> 4-Aminobutanoate. 4-Guanidinobutanoate + H2O <=> 4-Aminobutanoate + Urea (R01990, EC 3.5.3.7). Catalysed by taurocyamine/4-guanidinobutanoate/3-guanidinopropanoate hydrolase: AGMAT (101657934).
D-Arginine <=> 5-Guanidino-2-oxopentanoate. D-Arginine + H2O + Oxygen <=> 5-Guanidino-2-oxopentanoate + Ammonia + Hydrogen peroxide (R02923, EC 1.4.3.3). Catalysed by D-amino-acid oxidase: DAO.
L-Citrulline <=> L-Arginine. 2 L-Arginine + 4 Oxygen + 3 NADPH + 3 H+ <=> 2 Nitric oxide + 2 L-Citrulline + 3 NADP+ + 4 H2O (R00557, EC 1.14.13.39). Catalysed by nitric-oxide synthase, brain: NOS1; nitric-oxide synthase, inducible: NOS2; nitric-oxide synthase, endothelial: NOS3.
Pyridoxal phosphate <=> Pyridoxamine phosphate. Pyridoxamine phosphate + H2O + Oxygen <=> Pyridoxal phosphate + Ammonia + Hydrogen peroxide (R00277, EC 1.4.3.5). Catalysed by pyridoxamine 5'-phosphate oxidase: PNPO.
Pyridoxamine phosphate <=> Pyridoxamine. ATP + Pyridoxamine <=> ADP + Pyridoxamine phosphate (R02493, EC 2.7.1.35). Catalysed by pyridoxine kinase: PDXK, 101661127.
Pyridoxamine phosphate <=> Pyridoxamine. Pyridoxamine + Orthophosphate <=> Pyridoxamine phosphate + H2O (R02494, EC 3.1.3.74). Catalysed by pyridoxal phosphatase: PDXP; pyridoxal phosphate phosphatase PHOSPHO2: PHOSPHO2.
D-Gluconic acid <=> D-Glucono-1,5-lactone. D-Glucono-1,5-lactone + H2O <=> D-Gluconic acid (R01519, EC 3.1.1.17). Catalysed by gluconolactonase: RGN.
D-Gluconic acid <=> 6-Phospho-D-gluconate. ATP + D-Gluconic acid <=> ADP + 6-Phospho-D-gluconate (R01737, EC 2.7.1.12). Catalysed by gluconokinase: IDNK (101657067).
Tryptamine <=> Indole-3-acetaldehyde. Tryptamine + H2O + Oxygen <=> Indole-3-acetaldehyde + Ammonia + Hydrogen peroxide (R02173, EC 1.4.3.22, 1.4.3.4). Catalysed by monoamine oxidase: MAOB, MAOA; diamine oxidase: AOC1 (101644129).
Tryptamine <=> N-Methyltryptamine. S-Adenosyl-L-methionine + Tryptamine <=> S-Adenosyl-L-homocysteine + N-Methyltryptamine (R02174, EC 2.1.1.49). Catalysed by methyltransferase: INMT (101652383).
Pregnenolone <=> 3beta-Hydroxypregn-5-en-20-one sulfate. Pregnenolone + Sulfate <=> 3beta-Hydroxypregn-5-en-20-one sulfate + H2O (R08942, EC 3.1.6.2). Catalysed by steryl-sulfatase: STS.
Pregnenolone <=> 3beta-Hydroxypregn-5-en-20-one sulfate. Pregnenolone + 3'-Phosphoadenylyl sulfate <=> 3beta-Hydroxypregn-5-en-20-one sulfate + Adenosine 3',5'-bisphosphate (R08978, EC 2.8.2.2). Catalysed by alcohol sulfotransferase: SULT2B1.
17alpha-Hydroxyprogesterone <=> Androstenedione. 17alpha-Hydroxyprogesterone + [Reduced NADPH---hemoprotein reductase] + Oxygen <=> Androstenedione + Acetate + [Oxidized NADPH---hemoprotein reductase] + H2O (R08518, EC 1.14.14.32). Catalysed by steroid 17alpha-monooxygenase / 17alpha-hydroxyprogesterone deacetylase: 101641397.
Androstenedione <=> 11beta-Hydroxyandrost-4-ene-3,17-dione. 2 Reduced adrenal ferredoxin + Androstenedione + Oxygen + 2 H+ <=> 11beta-Hydroxyandrost-4-ene-3,17-dione + 2 Oxidized adrenal ferredoxin + H2O (R02725, EC 1.14.15.4). Catalysed by steroid 11beta-monooxygenase: 101664498.
11beta-Hydroxyandrost-4-ene-3,17-dione <=> Adrenosterone. 11beta-Hydroxyandrost-4-ene-3,17-dione + NADP+ <=> Adrenosterone + NADPH + H+ (R04758, EC 1.1.1.146). Catalysed by corticosteroid 11-beta-dehydrogenase isozyme 1: HSD11B1L, HSD11B1.
Androstenedione <=> 5alpha-Androstane-3,17-dione. 5alpha-Androstane-3,17-dione + NADP+ <=> Androstenedione + NADPH + H+ (R10242, EC 1.3.1.22). Catalysed by 3-oxo-5-alpha-steroid 4-dehydrogenase 1: SRD5A1; 3-oxo-5-alpha-steroid 4-dehydrogenase 2: SRD5A2; 3-oxo-5-alpha-steroid 4-dehydrogenase 3 / polyprenol reductase: SRD5A3.
5alpha-Androstane-3,17-dione <=> Dihydrotestosterone. 5alpha-Androstane-3,17-dione + NADPH + H+ <=> Dihydrotestosterone + NADP+ (R13220, EC 1.1.1.51, 1.1.1.64). Catalysed by aldo-keto reductase family 1 member C3: 101653259, 101653576; testosterone 17beta-dehydrogenase (NADP+): HSD17B3.
5alpha-Androstane-3,17-dione <=> Dihydrotestosterone. 5alpha-Androstane-3,17-dione + NADH + H+ <=> Dihydrotestosterone + NAD+ (R13221, EC 1.1.1.51). Catalysed by aldo-keto reductase family 1 member C3: 101653259, 101653576.
Androsterone <=> 5alpha-Androstane-3,17-dione. Androsterone + NAD+ <=> 5alpha-Androstane-3,17-dione + NADH + H+ (R02476, EC 1.1.1.-). Catalysed by 11-cis-retinol dehydrogenase / 3alpha-hydroxysteroid dehydrogenase: RDH5; retinol dehydrogenase / 3alpha-hydroxysteroid dehydrogenase: DHRS9.
Androsterone <=> Androsterone glucuronide. Androsterone + UDP-glucuronate <=> Androsterone glucuronide + UDP (R02478, EC 2.4.1.17). Catalysed by glucuronosyltransferase: 101638897, 101656163, 101656782, 101658648, UGT1A6, 101660444.
Progesterone <=> 11beta-Hydroxyprogesterone. Progesterone + 2 Reduced ferredoxin + Oxygen + 2 H+ <=> 11beta-Hydroxyprogesterone + 2 Oxidized ferredoxin + H2O (R02218, EC 1.14.15.4). Catalysed by steroid 11beta-monooxygenase: 101664498.
11beta-Hydroxyprogesterone <=> Corticosterone. 11beta-Hydroxyprogesterone + [Reduced NADPH---hemoprotein reductase] + Oxygen <=> Corticosterone + [Oxidized NADPH---hemoprotein reductase] + H2O (R03849, EC 1.14.14.16). Catalysed by steroid 21-monooxygenase: 101645438.
Dehydroepiandrosterone <=> Dehydroepiandrosterone sulfate. Dehydroepiandrosterone sulfate + H2O <=> Dehydroepiandrosterone + Sulfate (R03404, EC 3.1.6.2). Catalysed by steryl-sulfatase: STS.
Dehydroepiandrosterone <=> Dehydroepiandrosterone sulfate. 3'-Phosphoadenylyl sulfate + Dehydroepiandrosterone <=> Adenosine 3',5'-bisphosphate + Dehydroepiandrosterone sulfate (R03405, EC 2.8.2.2). Catalysed by alcohol sulfotransferase: SULT2B1.
Estrone <=> Estrone 3-sulfate. 3'-Phosphoadenylyl sulfate + Estrone <=> Adenosine 3',5'-bisphosphate + Estrone 3-sulfate (R02350, EC 2.8.2.4). Catalysed by estrone sulfotransferase: SULT1E1 (101639528).
Estrone <=> Estradiol-17beta. Estradiol-17beta + NAD+ <=> Estrone + NADH + H+ (R02352, EC 1.1.1.51, 1.1.1.62). Catalysed by 17beta-estradiol 17-dehydrogenase: HSD17B1 (101662577); aldo-keto reductase family 1 member C3: 101653259, 101653576; 17beta-estradiol 17-dehydrogenase / very-long-chain 3-oxoacyl-CoA reductase: 101645865, 101646177, 101646497, HSD17B12 (101662147); 17beta-estradiol 17-dehydrogenase / 3alpha(17beta)-hydroxysteroid dehydrogenase (NAD+): HSD17B2; 17beta-estradiol 17-dehydrogenase / 3alpha(17beta)-hydroxysteroid dehydrogenase (NAD+) / 3-oxoacyl-[acyl-carrier protein] reductase alpha subunit: HSD17B8; 17beta-estradiol 17-dehydrogenase / 3beta-hydroxysteroid 3-dehydrogenase: HSD17B7.
Estradiol-17beta <=> 19-Oxotestosterone. 19-Oxotestosterone + Oxygen + [Reduced NADPH---hemoprotein reductase] <=> Estradiol-17beta + Formate + [Oxidized NADPH---hemoprotein reductase] + H2O (R03087, EC 1.14.14.14). Catalysed by aromatase: 101657950.
19-Oxotestosterone <=> 19-Hydroxytestosterone. 19-Hydroxytestosterone + [Reduced NADPH---hemoprotein reductase] + Oxygen <=> 19-Oxotestosterone + [Oxidized NADPH---hemoprotein reductase] + 2 H2O (R04761, EC 1.14.14.14). Catalysed by aromatase: 101657950.
19-Hydroxytestosterone <=> Testosterone. Testosterone + [Reduced NADPH---hemoprotein reductase] + Oxygen <=> 19-Hydroxytestosterone + [Oxidized NADPH---hemoprotein reductase] + H2O (R02501, EC 1.14.14.14). Catalysed by aromatase: 101657950.
Testosterone <=> Androstenediol. Testosterone + H+ + NADH <=> Androstenediol + NAD+ (R02499, EC 1.1.1.145, 5.3.3.1). Catalysed by 3beta-hydroxy-Delta5-steroid dehydrogenase / steroid Delta-isomerase: HSD3B1.
Androstenediol <=> Dehydroepiandrosterone. Androstenediol + NAD+ <=> Dehydroepiandrosterone + NADH + H+ (R03406, EC 1.1.1.51). Catalysed by aldo-keto reductase family 1 member C3: 101653259, 101653576.
Androstenediol <=> Dehydroepiandrosterone. Androstenediol + NADP+ <=> Dehydroepiandrosterone + NADPH + H+ (R03407, EC 1.1.1.51). Catalysed by aldo-keto reductase family 1 member C3: 101653259, 101653576.
Estradiol-17beta <=> Estriol. Estradiol-17beta + H+ + Oxygen + NADPH <=> Estriol + NADP+ + H2O (R03089, EC 1.14.14.1). Catalysed by cytochrome P450 family 1 subfamily A1: 101661225.
Estriol <=> 16alpha-Hydroxyestrone. Estriol + NAD+ <=> 16alpha-Hydroxyestrone + NADH + H+ (R04681, EC 1.1.1.62). Catalysed by 17beta-estradiol 17-dehydrogenase: HSD17B1; 17beta-estradiol 17-dehydrogenase / very-long-chain 3-oxoacyl-CoA reductase: 101645865, 101646177, 101646497, HSD17B12; 17beta-estradiol 17-dehydrogenase / 3alpha(17beta)-hydroxysteroid dehydrogenase (NAD+): HSD17B2; 17beta-estradiol 17-dehydrogenase / 3alpha(17beta)-hydroxysteroid dehydrogenase (NAD+) / 3-oxoacyl-[acyl-carrier protein] reductase alpha subunit: HSD17B8; 17beta-estradiol 17-dehydrogenase / 3beta-hydroxysteroid 3-dehydrogenase: HSD17B7.
Estriol <=> 16alpha-Hydroxyestrone. Estriol + NADP+ <=> 16alpha-Hydroxyestrone + NADPH + H+ (R04682, EC 1.1.1.62). Catalysed by 17beta-estradiol 17-dehydrogenase: HSD17B1; 17beta-estradiol 17-dehydrogenase / very-long-chain 3-oxoacyl-CoA reductase: 101645865, 101646177, 101646497, HSD17B12; 17beta-estradiol 17-dehydrogenase / 3alpha(17beta)-hydroxysteroid dehydrogenase (NAD+): HSD17B2; 17beta-estradiol 17-dehydrogenase / 3alpha(17beta)-hydroxysteroid dehydrogenase (NAD+) / 3-oxoacyl-[acyl-carrier protein] reductase alpha subunit: HSD17B8; 17beta-estradiol 17-dehydrogenase / 3beta-hydroxysteroid 3-dehydrogenase: HSD17B7.
Estrone <=> Estradiol-17beta. Estradiol-17beta + NADP+ <=> Estrone + NADPH + H+ (R02353, EC 1.1.1.51, 1.1.1.62). Catalysed by 17beta-estradiol 17-dehydrogenase: HSD17B1; aldo-keto reductase family 1 member C3: 101653259, 101653576; 17beta-estradiol 17-dehydrogenase / very-long-chain 3-oxoacyl-CoA reductase: 101645865, 101646177, 101646497, HSD17B12; 17beta-estradiol 17-dehydrogenase / 3alpha(17beta)-hydroxysteroid dehydrogenase (NAD+): HSD17B2; 17beta-estradiol 17-dehydrogenase / 3alpha(17beta)-hydroxysteroid dehydrogenase (NAD+) / 3-oxoacyl-[acyl-carrier protein] reductase alpha subunit: HSD17B8; 17beta-estradiol 17-dehydrogenase / 3beta-hydroxysteroid 3-dehydrogenase: HSD17B7.
Estrone <=> 16alpha-Hydroxyestrone. Estrone + H+ + Oxygen + NADPH <=> 16alpha-Hydroxyestrone + NADP+ + H2O (R02356, EC 1.14.14.1). Catalysed by cytochrome P450 family 3 subfamily A: 101656690.
Thymidine <=> dTMP. ATP + Thymidine <=> ADP + dTMP (R01567, EC 2.7.1.21). Catalysed by thymidine kinase: TK1 (101648684), TK2 (101648863), 105978601.
dTMP <=> dTDP. dTDP + H2O <=> dTMP + Orthophosphate (R02092, EC 3.6.1.5). Catalysed by apyrase: ENTPD3, ENTPD1, ENTPD8.
dTDP <=> dTTP. dTTP + H2O <=> dTDP + Orthophosphate (R02095, EC 3.6.1.5). Catalysed by apyrase: ENTPD3, ENTPD1, ENTPD8.
dTTP <=> dTMP. dTTP + H2O <=> dTMP + Diphosphate (R11323, EC 3.6.1.9, 3.6.1.-). Catalysed by ectonucleotide pyrophosphatase/phosphodiesterase family member 1/3: ENPP3, ENPP1; putative bifunctional nucleoside triphosphate pyrophosphatase / methyltransferase: ASMTL.
Thymidine <=> dTMP. dTMP + H2O <=> Thymidine + Orthophosphate (R01569, EC 3.1.3.5, 3.1.3.89). Catalysed by 5'-nucleotidase: NT5DC4, NT5M, NT5C1A, NT5C1B, NT5C2; 5'-deoxynucleotidase: HDDC2.
iGb3-Cer + UDP-N-acetyl-D-galactosamine <=> iGb4-Cer. UDP-N-acetyl-D-galactosamine + iGb3-Cer <=> UDP + iGb4-Cer (R11321, EC 2.4.1.79). Catalysed by galactosylgalactosylglucosylceramide beta-D-acetylgalactosaminyltransferase: B3GALNT1.
iGb4-Cer + UDP-N-acetyl-D-galactosamine <=> (Gal)2 (GalNAc)2 (Glc)1 (Cer)1. UDP-N-acetyl-D-galactosamine + iGb4-Cer <=> UDP + G02977 (R11322, EC 2.4.1.88). Catalysed by globoside alpha-N-acetylgalactosaminyltransferase: GBGT1 (101653910).
Thomsen-Friedenreich antigen <=> Sialyl T antigen. CMP-N-acetylneuraminate + Thomsen-Friedenreich antigen <=> CMP + Sialyl T antigen (R05913, EC 2.4.3.4). Catalysed by beta-galactoside alpha-2,3-sialyltransferase (sialyltransferase 4A): ST3GAL1 (101649658); beta-galactoside alpha-2,3-sialyltransferase (sialyltransferase 4B): ST3GAL2 (101646470).
Sialyl T antigen <=> (Gal)1 (GalNAc)1 (Neu5Ac)2 (Ser/Thr)1. CMP-N-acetylneuraminate + Sialyl T antigen <=> CMP + G00027 (R05914, EC 2.4.3.3, 2.4.3.7). Catalysed by N-acetylgalactosaminide alpha-2,6-sialyltransferase (sialyltransferase 7C): ST6GALNAC3 (101658946); N-acetylgalactosaminide alpha-2,6-sialyltransferase (sialyltransferase 7D): ST6GALNAC4 (101645031); alpha-N-acetylgalactosaminide alpha-2,6-sialyltransferase (sialyltransferase 7A): ST6GALNAC1 (101652098); alpha-N-acetylgalactosaminide alpha-2,6-sialyltransferase (sialyltransferase 7B): ST6GALNAC2 (101652416).
(GalNAc)1 (GlcNAc)1 (Ser/Thr)1 <=> (Gal)1 (GalNAc)1 (GlcNAc)1 (Ser/Thr)1. UDP-D-galactose + G00031 <=> UDP + G00032 (R07628, EC 2.4.1.-). Catalysed by beta-1,4-galactosyltransferase 5: B4GALT5.
Biotin <=> Biotinyl-5'-AMP. ATP + Biotin <=> Diphosphate + Biotinyl-5'-AMP (R01074, EC 6.3.4.10, 6.3.4.11, 6.3.4.15, 6.3.4.9). Catalysed by biotin---protein ligase: HLCS (101656844).
Biotinyl-5'-AMP <=> Holo-[carboxylase]. Biotinyl-5'-AMP + Apo-[carboxylase] <=> AMP + Holo-[carboxylase] (R05145, EC 6.3.4.10, 6.3.4.11, 6.3.4.15, 6.3.4.9). Catalysed by biotin---protein ligase: HLCS.
HCO3- <=> CO2. HCO3- + H+ <=> CO2 + H2O (R10092, EC 4.2.1.1). Catalysed by carbonic anhydrase: 101640337, CA8 (101641050), CA7 (101642455), CA6 (101646580), CA12 (101648326), CA9 (101648601), CA14 (101651334), CA5A (101660361), CA3 (101660931), CA5B (101663739), 101663970; carbonic anhydrase 2: CA2 (101660614); carbonic anhydrase 4: CA4 (101644466).
Starch <=> alpha-D-Glucose. Starch + H2O <=> D-Glucose + Starch (R01790, EC 3.2.1.3). Catalysed by maltase-glucoamylase: MGAM2, 101652663.
Starch <=> Dextrin. Starch <=> Dextrin + Maltose (R02112, EC 3.2.1.1). Catalysed by alpha-amylase: AMY2B (101641377).
Maltodextrin <=> Maltose. Maltodextrin + H2O <=> Maltose (R11262, EC 3.2.1.1). Catalysed by alpha-amylase: AMY2B.
Maltose <=> D-Glucose. Maltose + H2O <=> 2 D-Glucose (R00028, EC 3.2.1.20). Catalysed by alpha-glucosidase: 101648013; maltase-glucoamylase: MGAM2, 101652663; lysosomal alpha-glucosidase: GAA; neutral alpha-glucosidase C: GANC.
S-Adenosyl-L-homocysteine <=> S-Adenosyl-L-methionine. S-Adenosyl-L-methionine + Glycine <=> S-Adenosyl-L-homocysteine + Sarcosine (R00367, EC 2.1.1.20). Catalysed by glycine N-methyltransferase: GNMT (101641334).
6-Pyruvoyltetrahydropterin <=> 6-Lactoyl-5,6,7,8-tetrahydropterin. 6-Lactoyl-5,6,7,8-tetrahydropterin + NADP+ <=> 6-Pyruvoyltetrahydropterin + NADPH + H+ (R04285, EC 1.1.1.184, 1.1.1.21). Catalysed by aldehyde reductase: 101641743, 101642055, 101642371, 101643883, 101654145; carbonyl reductase 1: 101661557, 101661867, 105979822.
6-Lactoyl-5,6,7,8-tetrahydropterin <=> Tetrahydrobiopterin. Tetrahydrobiopterin + NADP+ <=> 6-Lactoyl-5,6,7,8-tetrahydropterin + NADPH + H+ (R01813, EC 1.1.1.153). Catalysed by sepiapterin reductase: SPR.
Tetrahydrobiopterin <=> Dihydrobiopterin. Dihydrobiopterin + NADH + H+ <=> Tetrahydrobiopterin + NAD+ (R01793, EC 1.5.1.34). Catalysed by dihydropteridine reductase: QDPR (101653052).
7,8-Dihydrobiopterin <=> Sepiapterin. 7,8-Dihydrobiopterin + NADP+ <=> Sepiapterin + NADPH + H+ (R02975, EC 1.1.1.153, 1.1.1.184). Catalysed by sepiapterin reductase: SPR; carbonyl reductase 1: 101661557, 101661867, 105979822.
Tetrahydrobiopterin <=> Dihydrobiopterin. Dihydrobiopterin + NADPH + H+ <=> Tetrahydrobiopterin + NADP+ (R01794, EC 1.5.1.34). Catalysed by dihydropteridine reductase: QDPR.
Tetrahydrobiopterin <=> 4a-Hydroxytetrahydrobiopterin. L-Phenylalanine + Tetrahydrobiopterin + Oxygen <=> L-Tyrosine + 4a-Hydroxytetrahydrobiopterin (R07211, EC 1.14.16.1). Catalysed by phenylalanine-4-hydroxylase: PAH.
4a-Hydroxytetrahydrobiopterin <=> Dihydrobiopterin. 4a-Hydroxytetrahydrobiopterin <=> Dihydrobiopterin + H2O (R04734, EC 4.2.1.96). Catalysed by 4a-hydroxytetrahydrobiopterin dehydratase: PCBD1 (101638360), PCBD2 (101638839), 101660632, 115868481.
Tetrahydrobiopterin <=> 4a-Hydroxytetrahydrobiopterin. L-Tyrosine + Tetrahydrobiopterin + Oxygen <=> 3,4-Dihydroxy-L-phenylalanine + 4a-Hydroxytetrahydrobiopterin (R07212, EC 1.14.16.2). Catalysed by tyrosine 3-monooxygenase: TH.
Tetrahydrobiopterin <=> 4a-Hydroxytetrahydrobiopterin. L-Tryptophan + Tetrahydrobiopterin + Oxygen <=> 5-Hydroxy-L-tryptophan + 4a-Hydroxytetrahydrobiopterin (R07213, EC 1.14.16.4). Catalysed by tryptophan 5-monooxygenase: TPH2, TPH1.
Tetrahydrobiopterin <=> 6-(1'-Hydroxy-2'-oxopropyl)-tetrahydropterin. Tetrahydrobiopterin + NADP+ <=> 6-(1'-Hydroxy-2'-oxopropyl)-tetrahydropterin + NADPH + H+ (R11764, EC 1.1.1.21). Catalysed by aldehyde reductase: 101641743, 101642055, 101642371, 101643883, 101654145.
6-(1'-Hydroxy-2'-oxopropyl)-tetrahydropterin <=> 6-Pyruvoyltetrahydropterin. 6-(1'-Hydroxy-2'-oxopropyl)-tetrahydropterin + NADP+ <=> 6-Pyruvoyltetrahydropterin + NADPH + H+ (R11763, EC 1.1.1.153, 1.1.1.213). Catalysed by sepiapterin reductase: SPR; aldo-keto reductase family 1 member C3: 101653259, 101653576.
Tetrahydrobiopterin <=> 7,8-Dihydrobiopterin. Tetrahydrobiopterin + NADP+ <=> 7,8-Dihydrobiopterin + NADPH + H+ (R11765, EC 1.5.1.3). Catalysed by dihydrofolate reductase: DHFR, 101646628, 101650511, 101663236.
Naringenin <=> Naringenin 7-O-beta-D-glucoside. Naringenin 7-O-beta-D-glucoside + H2O <=> Naringenin + beta-D-Glucose (R13081, EC 3.2.1.21). Catalysed by beta-glucosidase: 101662446.
N-Acetylneuraminate <=> N-Acetyl-D-mannosamine. N-Acetylneuraminate <=> N-Acetyl-D-mannosamine + Pyruvate (R01811, EC 4.1.3.3). Catalysed by N-acetylneuraminate lyase: NPL (101651585).
Tyramine <=> 4-Hydroxyphenylacetaldehyde. Tyramine + H2O + Oxygen <=> 4-Hydroxyphenylacetaldehyde + Ammonia + Hydrogen peroxide (R02382, EC 1.4.3.21, 1.4.3.4). Catalysed by monoamine oxidase: MAOB, MAOA; primary-amine oxidase: 101638602, 101661324.
Very-long-chain acyl-CoA <=> Very-long-chain trans-2,3-dehydroacyl-CoA. Very-long-chain acyl-CoA + NADP+ <=> Very-long-chain trans-2,3-dehydroacyl-CoA + NADPH + H+ (R10828, EC 1.3.1.93). Catalysed by very-long-chain enoyl-CoA reductase: TECR (101644212), 105979648.
1,3-Diaminopropane <=> 3-Aminopropanal. 1,3-Diaminopropane + Oxygen + H2O <=> 3-Aminopropanal + Ammonia + Hydrogen peroxide (R03139, EC 1.4.3.21). Catalysed by primary-amine oxidase: 101638602, 101661324.
(S)-4-Hydroxymandelonitrile <=> Dhurrin. Dhurrin + H2O <=> (S)-4-Hydroxymandelonitrile + beta-D-Glucose (R10035, EC 3.2.1.21). Catalysed by beta-glucosidase: 101662446.
Sphinganine <=> Sphinganine 1-phosphate. ATP + Sphinganine <=> ADP + Sphinganine 1-phosphate (R02976, EC 2.7.1.91). Catalysed by sphingosine kinase: SPHK2, SPHK1.
Sphinganine 1-phosphate <=> Ethanolamine phosphate. Sphinganine 1-phosphate <=> Ethanolamine phosphate + Hexadecanal (R02464, EC 4.1.2.27). Catalysed by sphinganine-1-phosphate aldolase: 101638049, 101663178.
Ethanolamine phosphate <=> Acetaldehyde. Ethanolamine phosphate + H2O <=> Acetaldehyde + Ammonia + Orthophosphate (R00748, EC 4.2.3.2). Catalysed by ethanolamine-phosphate phospho-lyase: ETNPPL (101646887).
Sphinganine <=> Dihydroceramide. Dihydroceramide + H2O <=> Fatty acid + Sphinganine (R06518, EC 3.5.1.23). Catalysed by dihydroceramidase: ACER3 (101644794); acid ceramidase: ASAH1; neutral ceramidase: ASAH2.
Sphinganine <=> Sphinganine 1-phosphate. Sphinganine 1-phosphate + H2O <=> Sphinganine + Orthophosphate (R06520, EC 3.1.3.4). Catalysed by phospholipid phosphatase: PLPP1, PLPP3, PLPP2; sphingosine-1-phosphate phosphatase 1: SGPP1 (101643560); sphingosine-1-phosphate phosphotase 2: SGPP2 (101644553).
Phytosphingosine <=> Phytoceramide. Phytoceramide + H2O <=> Fatty acid + Phytosphingosine (R06528, EC 3.5.1.23). Catalysed by acid ceramidase: ASAH1; neutral ceramidase: ASAH2.
N-Acylsphingosine <=> Ceramide 1-phosphate. ATP + N-Acylsphingosine <=> ADP + Ceramide 1-phosphate (R01495, EC 2.7.1.138). Catalysed by ceramide kinase: CERK (101660123).
N-Acylsphingosine <=> Sphingosine. Acyl-CoA + Sphingosine <=> CoA + N-Acylsphingosine (R01496, EC 2.3.1.291, 2.3.1.297, 2.3.1.298, 2.3.1.299). Catalysed by sphingoid base N-stearoyltransferase: CERS1; sphingoid base N-palmitoyltransferase: CERS6, CERS5; very-long-chain ceramide synthase: CERS2; very-long-chain ceramide synthase / ultra-long-chain ceramide synthase: CERS3.
Sphingosine <=> Psychosine. UDP-alpha-D-galactose + Sphingosine <=> UDP + Psychosine (R01928, EC 2.4.1.47). Catalysed by ceramide galactosyltransferase: UGT8.
Sphingosine <=> Sphingosine 1-phosphate. Sphingosine 1-phosphate + H2O <=> Sphingosine + Orthophosphate (R06521, EC 3.1.3.4). Catalysed by phospholipid phosphatase: PLPP1, PLPP3, PLPP2; sphingosine-1-phosphate phosphatase 1: SGPP1; sphingosine-1-phosphate phosphotase 2: SGPP2.
Sphingosine <=> Psychosine. Psychosine + H2O <=> D-Galactose + Sphingosine (R13179, EC 3.2.1.46). Catalysed by galactosylceramidase: GALC (101640956).
N-Acylsphingosine <=> Glucosylceramide. Glucosylceramide + H2O <=> D-Glucose + N-Acylsphingosine (R01498, EC 3.2.1.45). Catalysed by glucosylceramidase: GBA1 (101663669); non-lysosomal glucosylceramidase: GBA2 (101649219).
N-Acylsphingosine <=> Sphingomyelin. Sphingomyelin + H2O <=> N-Acylsphingosine + Choline phosphate (R02541, EC 3.1.4.12). Catalysed by sphingomyelin phosphodiesterase: SMPD1 (101650417); sphingomyelin phosphodiesterase 2: 101655166, SMPD2 (101657696); sphingomyelin phosphodiesterase 3: SMPD3 (101662761); sphingomyelin phosphodiesterase 4: SMPD4 (101642216); ectonucleotide pyrophosphatase/phosphodiesterase family member 7: 101641530, ENPP7 (101645542).
N-Acylsphingosine <=> Galactosylceramide. Galactosylceramide + H2O <=> D-Galactose + N-Acylsphingosine (R03617, EC 3.2.1.46). Catalysed by galactosylceramidase: GALC.
Galactosylceramide <=> GM4. Galactosylceramide + N-Acetylneuraminate <=> GM4 + H2O (R04018, EC 3.2.1.18). Catalysed by sialidase-1: NEU1 (101643531); sialidase-2/3/4: NEU4 (101647932), NEU3 (101648490), NEU2 (101655216).
Galactosylceramide <=> Sulfatide. Sulfatide + H2O <=> Galactosylceramide + Sulfate (R04856, EC 3.1.6.8). Catalysed by arylsulfatase A: ARSA (101650416).
N-Acylsphingosine <=> Ceramide 1-phosphate. Ceramide 1-phosphate + H2O <=> N-Acylsphingosine + Orthophosphate (R06522, EC 3.1.3.4). Catalysed by phospholipid phosphatase: PLPP1, PLPP3, PLPP2; sphingosine-1-phosphate phosphatase 1: SGPP1; sphingosine-1-phosphate phosphotase 2: SGPP2.
N-Acylsphingosine <=> Sphingomyelin. N-Acylsphingosine + Phosphatidylcholine <=> Sphingomyelin + 1,2-Diacyl-sn-glycerol (R08969, EC 2.7.8.27). Catalysed by sphingomyelin synthase / ceramide phosphoethanolamine synthase / phosphatidylethanolamine phospholipase C: SGMS1 (101641498), SGMS2 (101645512).
S-(Hydroxymethyl)glutathione <=> S-Formylglutathione. S-(Hydroxymethyl)glutathione + NAD+ <=> S-Formylglutathione + NADH + H+ (R06983, EC 1.1.1.284). Catalysed by S-(hydroxymethyl)glutathione dehydrogenase / alcohol dehydrogenase: 101658888.
S-Formylglutathione <=> Formate. S-Formylglutathione + H2O <=> Formate + Glutathione (R00527, EC 3.1.2.12). Catalysed by S-formylglutathione hydrolase: ESD (101647678), 101660590, 101662555.
(GlcNAc)2 (Man)5 (Asn)1 <=> (GlcNAc)3 (Man)5 (Asn)1. UDP-N-acetyl-D-glucosamine + G00012 <=> UDP + G00013 (R05983, EC 2.4.1.101). Catalysed by alpha-1,3-mannosyl-glycoprotein beta-1,2-N-acetylglucosaminyltransferase: MGAT1 (101652124).

This pathway is Metabolic pathways - Echinops telfairi (small Madagascar hedgehog).
KEGG pathway etf01100
